Steroid degradation in Thermobispora bispora (strain ATCC 19993 / DSM 43833 / CBS 139.67 / JCM 10125 / NBRC 14880 / R51)
Subsystem of Path2Models BMID000000141770, a genome-scale metabolic model of Thermobispora bispora (strain ATCC 19993 / DSM 43833 / CBS 139.67 / JCM 10125 / NBRC 14880 / R51). It holds 7 reactions and 4 genes.
The model assigns no subsystems; reactions are grouped by the KEGG pathway of their KEGG reaction, so a group may be only a fragment of its pathway. Arrows are two-way because the pipeline did not curate directions.

1. 4,5:9,10-diseco-3-hydroxy-5,9,17-trioxoandrosta-1(10),2-diene-4-oate hydrolase ( (2Z,4Z)-2-hydroxyhexa-2,4-dienoate-forming), EC 3.7.1.17
   H2O + 3-Hydroxy-5,9,17-trioxo-4,5:9,10-disecoandrosta-1(10),2-dien-4-oate ⇌ H(+) + 2-Hydroxy-cis-hex-2,4-dienoate + 9,17-dioxo-1,2,3,4,10,19-hexanorandrostan-5-oate  (intracellular)
   KEGG R09883

2. 3,4-Dihydroxy-9,10-secoandrosta-1,3,5(10)-triene-9,17-dione:oxygen 4,5-oxidoreductase (decyclizing), EC 1.13.11.25
   H(+) + 3-Hydroxy-5,9,17-trioxo-4,5:9,10-disecoandrosta-1(10),2-dien-4-oate ⇌ 3,4-dihydroxy-9,10-secoandrosta-1,3,5(10)-triene-9,17-dione + dioxygen  (intracellular)
   KEGG R04597

3. 3-hydroxy-9,10-secoandrosta-1,3,5(10)-triene-9,17-dione,FMNH2:oxygen oxidoreductase, EC 1.14.14.12
   H(+) + H2O + 3,4-dihydroxy-9,10-secoandrosta-1,3,5(10)-triene-9,17-dione + flavin mononucleotide ⇌ FMNH2 + dioxygen + 3-hydroxy-9,10-secoandrosta-1,3,5(10)-triene-9,17-dione  (intracellular)
   Genes: Tbis_1633 or MetaCyc_GHSI_1658_MONOMER
   KEGG R09819

4. R09885
   3-hydroxy-9,10-secoandrosta-1,3,5(10)-triene-9,17-dione ⇌ 9alpha-hydroxyandrosta-1,4-diene-3,17-dione  (intracellular)
   KEGG R09885

5. androsta-1,4-diene-3,17-dione,NADH:oxygen oxidoreductase (9alpha-hydroxylating), EC 1.14.13.142
   H2O + 9alpha-hydroxyandrosta-1,4-diene-3,17-dione + NAD(+) ⇌ H(+) + NADH(2-) + androsta-1,4-diene-3,17-dione + dioxygen  (intracellular)
   Genes: MetaCyc_GHSI_2699_MONOMER
   KEGG R09860

6. androstenedione:acceptor Delta1-oxidoreductase, EC 1.3.99.4
   androstenedione + an oxidized electron acceptor ⇌ AH2 + androsta-1,4-diene-3,17-dione  (intracellular)
   KEGG R09884

7. Cholesterol:oxygen oxidoreductase, EC 1.1.3.6
   cholesterol + dioxygen ⇌ hydrogen peroxide + cholest-4-en-3-one  (intracellular)
   Genes: Tbis_0628
   KEGG R01459